Generated by homology with MetaCyc database (JunGeng/Microbiota-D3): thiamine salvage IV (yeast)
Organism: Megasphaera elsdenii
4 reactions and 3 genes.

reaction | equation | compartment | EC | gene rule | PMID
THIAZOLSYN3-RXN: hydroxyethylthiazole kinase | ATP + 5-(2-hydroxyethyl)-4-methylthiazole => ADP + H+ + 4-methyl-5-(2-phosphooxyethyl)thiazole | system | 2.7.1.50 | WP_014017054.1 or WP_054335887.1 | -
THI-P-SYN-RXN: TMP diphosphorylase;thiamine-phosphate diphosphorylase;thiamine monophosphate pyrophosphorylase;thiamine phosphate synthase | 4-amino-2-methyl-5-(diphosphooxymethyl)pyrimidine + H+ + 4-methyl-5-(2-phosphooxyethyl)thiazole => diphosphate + thiamine phosphate | system | 2.5.1.3 | WP_027895729.1 | -
OHMETPYRKIN-RXN: HMP kinase;4-amino-2-methyl-5-hydroxymethylpyrimidine kinase;hydroxymethylpyrimidine (HMP) kinase | ATP + 4-amino-2-methyl-5-pyrimidinemethanol => ADP + 4-amino-2-methyl-5-(phosphooxymethyl)pyrimidine + H+ | system | 2.7.1.49 | WP_027895729.1 | -
PYRIMSYN3-RXN: 4-amino-2-methyl-5-phosphomethylpyrimidine kinase;HMP-P kinase;4-amino-2-methyl-5-hydroxymethylpyrimidine phosphate kinase;hydroxymethylpyrimidine phosphate (HMP-P) kinase | 4-amino-2-methyl-5-(phosphooxymethyl)pyrimidine + ATP => ADP + 4-amino-2-methyl-5-(diphosphooxymethyl)pyrimidine | system | 2.7.4.7 | WP_027895729.1 | -

Genes: WP_027895729.1, WP_014017054.1, WP_054335887.1